One subsystem of AGORA2 Paenibacillus sp HGF7, a genome-scale metabolic model of Paenibacillus sp HGF7, version 2.01: 14 reactions and 1 gene.
Reactions are grouped by the subsystem they have in other AGORA2 strains.

1. Chorismate pyruvate lyase, EC 4.1.3.40
   chorismate => 4-hydroxybenzoate + Pyruvate  (cytoplasm)

2. Hydroxybenzoate octaprenyltransferase, EC 2.5.1.39
   4-hydroxybenzoate + all-trans-Octaprenyl diphosphate => 3-Octaprenyl-4-hydroxybenzoate + Diphosphate  (cytoplasm)

3. Octaprenyl-hydroxybenzoate decarboxylase, EC 4.1.1.-
   3-Octaprenyl-4-hydroxybenzoate + H+ => 2-Octaprenylphenol + CO2  (cytoplasm)

4. 2-Octaprenylphenol hydroxylase (anaerobic)
   2-Octaprenylphenol + 2 ATP + 3 H2O + NAD+ => 2-Octaprenyl-6-hydroxyphenol + 2 ADP + 3 H+ + NADH + 2 phosphate  (cytoplasm)

5. 2-octaprenyl-6-hydroxyphenol methylase, EC 2.1.1.222, 2.1.1.64
   2-Octaprenyl-6-hydroxyphenol + S-Adenosyl-L-methionine => 2-Octaprenyl-6-methoxyphenol + S-Adenosyl-L-homocysteine + H+  (cytoplasm)

6. 2-octaprenyl-6-methoxyphenol hydroxylase (anaerobic), EC 1.14.13.-
   2-Octaprenyl-6-methoxyphenol + 2 ATP + 3 H2O + NAD+ => 2-Octaprenyl-6-methoxy-1,4-benzoquinol + 2 ADP + 3 H+ + NADH + 2 phosphate  (cytoplasm)

7. 2-Octaprenyl-6-methoxy-benzoquinol methylase, EC 2.1.1.201
   2-Octaprenyl-6-methoxy-1,4-benzoquinol + S-Adenosyl-L-methionine => 2-Octaprenyl-3-methyl-6-methoxy- 1,4-benzoquinol + S-Adenosyl-L-homocysteine + H+  (cytoplasm)

8. 2-Octaprenyl-3-methyl-6-methoxy-1,4-benzoquinol hydroxylase (anaerobic), EC 1.14.13.-
   2-Octaprenyl-3-methyl-6-methoxy- 1,4-benzoquinol + 2 ATP + 3 H2O + NAD+ => 2-Octaprenyl-3-methyl-5-hydroxy-6-methoxy-1,4-benzoquinol + 2 ADP + 3 H+ + NADH + 2 phosphate  (cytoplasm)

9. 3-Dimethylubiquinonol 3-methyltransferase, EC 2.1.1.64
   2-Octaprenyl-3-methyl-5-hydroxy-6-methoxy-1,4-benzoquinol + S-Adenosyl-L-methionine => S-Adenosyl-L-homocysteine + H+ + Ubiquinol-8  (cytoplasm)

10. S-adenosylmethione,2-demthylmenaquinone methyltransferase (menaquinone 7)
   S-Adenosyl-L-homocysteine + Menaquinol 7 + NADP+ => 2-Demethylmenaquinone 7 + S-Adenosyl-L-methionine + NADPH  (cytoplasm)

11. 1,4-dihydroxy-2-naphthoate polyprenyltransferase, EC 2.5.1.74
   2-Demethylmenaquinone 7 + CO2 + NADH + Diphosphate => 1,4-Dihydroxy-2-naphthoate + all-trans-Heptaprenyl diphosphate + NAD+  (cytoplasm)

12. 1,4-dihydroxy-2-naphthoate octaprenyltransferase, EC 2.5.1.74
   1,4-Dihydroxy-2-naphthoate + H+ + all-trans-Octaprenyl diphosphate => 2-Demethylmenaquinol 8 + CO2 + Diphosphate  (cytoplasm)

13. S-adenosylmethione:2-demthylmenaquinole methyltransferase (menaquinone 8), EC 2.1.1.163
   2-Demethylmenaquinol 8 + S-Adenosyl-L-methionine => S-Adenosyl-L-homocysteine + H+ + Menaquinol 8  (cytoplasm)

14. isochorismate synthase, EC 5.4.99.6
   chorismate <=> Isochorismate  (cytoplasm)
   Genes: HMPREF9413_RS25385

Subsystem: Ubiquinone and other terpenoid-quinone biosynthesis